EMBL GEMs Fusobacterium nucleatum subsp animalis 7 1: Membrane Lipid Metabolism
Organism: Fusobacterium nucleatum subsp animalis 7 1
38 reactions and 9 genes.
The model file names no subsystems; reactions are grouped by the subsystem or pathway that their identifiers have in BiGG, VMH, KEGG or MetaCyc, so a group may be only a fragment of its pathway.

- 3-Oxooctadecanoyl-CoA + CoA <-> Acetyl-CoA + Palmitoyl-CoA (n-C16:0CoA) in the cytosol. Acetyl-CoA acyltransferase (hexadecanoyl-CoA), (r), no gene assigned.
- 2 Acetyl-CoA <-> Acetoacetyl-CoA + CoA in the cytosol. Acetyl-CoA C-acetyltransferase (EC 2.3.1.9), encoded by WP_005911138.1.
- Acetoacetyl-CoA + H+ + NADH <-> (S)-3-Hydroxybutanoyl-CoA + NAD+ in the cytosol. 3-hydroxyacyl-CoA dehydrogenase (acetoacetyl-CoA) (EC 1.1.1.35), encoded by WP_005909235.1.
- (S)-3-Hydroxybutanoyl-CoA <-> Crotonoyl-CoA + H2O in the cytosol. 3-hydroxyacyl-CoA dehydratase (3-hydroxybutanoyl-CoA) (EC 4.2.1.55), encoded by WP_005909236.1.
- Butanoyl-CoA + FAD <-> Crotonoyl-CoA + FADH2 in the cytosol. Acyl-CoA dehydrogenase (butanoyl-CoA) (EC 1.3.99.3), encoded by WP_008701494.1.
- Acetyl-CoA + Butanoyl-CoA <-> 3-Oxohexanoyl-CoA + CoA in the cytosol. Acetyl-CoA C-acyltransferase (butanoyl-CoA) (r) (EC 2.3.1.9), encoded by WP_005911138.1.
- 3-Oxohexanoyl-CoA + H+ + NADH <-> (S)-3-Hydroxyhexanoyl-CoA + NAD+ in the cytosol. 3-hydroxyacyl-CoA dehydrogenase (3-oxohexanoyl-CoA) (EC 1.1.1.35), encoded by WP_005909235.1.
- (S)-3-Hydroxyhexanoyl-CoA <-> H2O + Trans-Hex-2-enoyl-CoA in the cytosol. 3-hydroxyacyl-CoA dehydratase (3-hydroxyhexanoyl-CoA) (EC 4.2.1.74), encoded by WP_005909236.1.
- FAD + Hexanoyl-CoA (n-C6:0CoA) <-> FADH2 + Trans-Hex-2-enoyl-CoA in the cytosol. Acyl-CoA dehydrogenase (hexanoyl-CoA) (EC 1.3.99.3), encoded by WP_008701494.1.
- Acetyl-CoA + Hexanoyl-CoA (n-C6:0CoA) <-> 3-Oxooctanoyl-CoA + CoA in the cytosol. Acetyl-CoA C-acyltransferase (hexanoyl-CoA) (r) (EC 2.3.1.9), no gene assigned.
- 3-Oxooctanoyl-CoA + H+ + NADH <-> (S)-3-Hydroxyoctanoyl-CoA + NAD+ in the cytosol. 3-hydroxyacyl-CoA dehydrogenase (3-oxooctanoyl-CoA) (EC 1.1.1.35), encoded by WP_005909235.1.
- (S)-3-Hydroxyoctanoyl-CoA <-> H2O + Trans-Oct-2-enoyl-CoA in the cytosol. 3-hydroxyacyl-CoA dehydratase (3-hydroxyoctanoyl-CoA) (EC 4.2.1.74), encoded by WP_005909236.1.
- FAD + Octanoyl-CoA (n-C8:0CoA) <-> FADH2 + Trans-Oct-2-enoyl-CoA in the cytosol. Acyl-CoA dehydrogenase (octanoyl-CoA) (EC 1.3.99.3), encoded by WP_008701494.1.
- Acetyl-CoA + Octanoyl-CoA (n-C8:0CoA) <-> 3-Oxodecanoyl-CoA + CoA in the cytosol. Acetyl-CoA C-acyltransferase (octanoyl-CoA) (r) (EC 2.3.1.9), no gene assigned.
- 3-Oxodecanoyl-CoA + H+ + NADH <-> (S)-3-Hydroxydecanoyl-CoA + NAD+ in the cytosol. 3-hydroxyacyl-CoA dehydrogenase (3-oxodecanoyl-CoA) (EC 1.1.1.35), encoded by WP_005909235.1.
- (S)-3-Hydroxydecanoyl-CoA <-> Trans-Dec-2-enoyl-CoA + H2O in the cytosol. 3-hydroxyacyl-CoA dehydratase (3-hydroxydecanoyl-CoA) (EC 4.2.1.74), encoded by WP_005909236.1.
- Decanoyl-CoA (n-C10:0CoA) + FAD <-> Trans-Dec-2-enoyl-CoA + FADH2 in the cytosol. Acyl-CoA dehydrogenase (decanoyl-CoA) (EC 1.3.99.3), encoded by WP_008701494.1.
- Acetyl-CoA + ATP + Bicarbonate -> ADP + H+ + Malonyl-CoA + Phosphate in the cytosol. Acetyl-CoA carboxylase (EC 6.4.1.2), no gene assigned.
- Acyl carrier protein + Malonyl-CoA <-> CoA + Malonyl-[acyl-carrier protein] in the cytosol. Malonyl-CoA-ACP transacylase (EC 2.3.1.86), encoded by acpP [WP_005906540_1] and WP_008702433.1.
- Acetyl-ACP + H+ + Malonyl-[acyl-carrier protein] -> Acyl carrier protein + Acetoacetyl-ACP + CO2 in the cytosol. Beta-ketoacyl-ACP synthase (EC 2.3.1.86), encoded by WP_005906542.1 or WP_008702368.1 or WP_008702435.1 or (WP_005906542.1 and WP_008702435.1).
- Acyl carrier protein + Acetyl-CoA <-> Acetyl-ACP + CoA in the cytosol. Acetyl-CoA ACP transacylase (EC 2.3.1.86), encoded by WP_005906542.1 or WP_008702435.1 or (acpP [WP_005906540_1] and WP_005906542.1).
- Acetyl-CoA + H+ + Malonyl-[acyl-carrier protein] -> Acetoacetyl-ACP + CO2 + CoA in the cytosol. Beta-ketoacyl-ACP synthase (2) (EC 2.3.1.180), encoded by WP_005906542.1 or WP_008702435.1 or (WP_005906542.1 and WP_008702435.1).
- H+ + Malonyl-[acyl-carrier protein] -> Acetyl-ACP + CO2 in the cytosol. Malonyl-ACP decarboxylase (EC 4.1.1.87), encoded by WP_005906542.1 or WP_008702435.1.
- FAD + Palmitoyl-CoA (n-C16:0CoA) <-> FADH2 + Trans-Hexadec-2-enoyl-CoA in the cytosol. Acyl-CoA dehydrogenase (hexadecanoyl-CoA) (EC 1.3.99.3), encoded by WP_008701494.1.
- Hexadecenoyl-CoA (n-C16:1CoA) <-> Trans-Hexadec-2-enoyl-CoA in the cytosol. 3-cis-2-trans-enoyl-CoA isomerase (EC 5.3.3.8), encoded by WP_005909236.1.
- (S)-3-Hydroxyhexadecanoyl-CoA <-> H2O + Trans-Hexadec-2-enoyl-CoA in the cytosol. 3-hydroxyacyl-CoA dehydratase (3-hydroxyhexadecanoyl-CoA) (EC 4.2.1.74), encoded by WP_005909236.1.
- Dodecanoyl-CoA (n-C12:0CoA) + FAD -> Trans-Dodec-2-enoyl-CoA + FADH2 in the cytosol. Acyl-CoA dehydrogenase (dodecanoyl-CoA) (EC 1.3.99.3), encoded by WP_008701494.1.
- (S)-3-Hydroxydodecanoyl-CoA <-> Trans-Dodec-2-enoyl-CoA + H2O in the cytosol. 3-hydroxyacyl-CoA dehydratase (3-hydroxydodecanoyl-CoA) (EC 4.2.1.74), encoded by WP_005909236.1.
- FAD + Tetradecanoyl-CoA (n-C14:0CoA) <-> FADH2 + Trans-Tetradec-2-enoyl-CoA in the cytosol. Acyl-CoA dehydrogenase (tetradecanoyl-CoA) (EC 1.3.99.3), encoded by WP_008701494.1.
- Tetradecenoyl-CoA (n-C14:1CoA) <-> Trans-Tetradec-2-enoyl-CoA in the cytosol. 3-cis-2-trans-enoyl-CoA isomerase (EC 5.3.3.8), encoded by WP_005909236.1.
- (S)-3-Hydroxytetradecanoyl-CoA <-> H2O + Trans-Tetradec-2-enoyl-CoA in the cytosol. 3-hydroxyacyl-CoA dehydratase (3-hydroxytetradecanoyl-CoA) (EC 4.2.1.74), encoded by WP_005909236.1.
- FAD + Stearoyl-CoA (n-C18:0CoA) <-> FADH2 + Trans-Octadec-2-enoyl-CoA in the cytosol. Acyl-CoA dehydrogenase (octadecanoyl-CoA), encoded by WP_008701494.1.
- Octadecenoyl-CoA (n-C18:1CoA) <-> Trans-Octadec-2-enoyl-CoA in the cytosol. 3-cis-2-trans-enoyl-CoA isomerase (EC 5.3.3.8), encoded by WP_005909236.1.
- (S)-3-Hydroxyoctadecanoyl-CoA <-> H2O + Trans-Octadec-2-enoyl-CoA in the cytosol. 3-hydroxyacyl-CoA dehydratase (3-hydroxyoctadecanoyl-CoA) (EC 4.2.1.134), encoded by WP_005909236.1.
- 3-Oxododecanoyl-CoA + H+ + NADH <-> (S)-3-Hydroxydodecanoyl-CoA + NAD+ in the cytosol. 3-hydroxyacyl-CoA dehydrogenase (3-oxododecanoyl-CoA) (EC 1.1.1.35), encoded by WP_005909235.1.
- 3-Oxotetradecanoyl-CoA + H+ + NADH <-> (S)-3-Hydroxytetradecanoyl-CoA + NAD+ in the cytosol. 3-hydroxyacyl-CoA dehydrogenase (3-oxotetradecanoyl-CoA) (EC 1.1.1.35), encoded by WP_005909235.1.
- 3-Oxohexadecanoyl-CoA + H+ + NADH <-> (S)-3-Hydroxyhexadecanoyl-CoA + NAD+ in the cytosol. 3-hydroxyacyl-CoA dehydrogenase (3-oxohexadecanoyl-CoA) (EC 1.1.1.35), encoded by WP_005909235.1.
- 3-Oxooctadecanoyl-CoA + H+ + NADH <-> (S)-3-Hydroxyoctadecanoyl-CoA + NAD+ in the cytosol. 3-hydroxyacyl-CoA dehydrogenase (3-oxooctadecanoyl-CoA), peroxisomal (EC 1.1.1.35), encoded by WP_005909235.1.

Genes: WP_005911138.1, WP_008701494.1, WP_005906542.1, WP_008702435.1, acpP, WP_005909236.1, WP_005909235.1, WP_008702368.1, WP_008702433.1